Organism: Homo sapiens
Category: Metabolite Pathway / Metabolic

Reactions
1. NADH + Dihydroxyacetone phosphate + Hydrogen Ion => NAD + Glycerol 3-phosphate; catalyst: Glycerol-3-phosphate dehydrogenase [NAD(+)], cytoplasmic (GPD1)
2. Decanoyl-CoA + Glycerol 3-phosphate => Coenzyme A + LPA(10:0/0:0); catalyst: Glycerol-3-phosphate acyltransferase 1, mitochondrial (GPAM)
3. LPA(10:0/0:0) + Isononadecanoyl-CoA => Coenzyme A + PA(10:0/i-19:0); catalyst: 1-acyl-sn-glycerol-3-phosphate acyltransferase alpha (AGPAT1)
4. PA(10:0/i-19:0) + Water => DG(10:0/i-19:0/0:0) + Phosphate; catalyst: Phosphatidate phosphatase LPIN1 (LPIN1)
5. Anteisoheneicosanoyl-CoA + DG(10:0/i-19:0/0:0) => Coenzyme A + TG(10:0/i-19:0/a-21:0); catalyst: Diacylglycerol O-acyltransferase 1 (DGAT1)

Linked pathways
Glycolysis via Dihydroxyacetone phosphate

Proteins
Glycerol-3-phosphate acyltransferase 1, mitochondrial (GPAM, Q9HCL2); Glycerol-3-phosphate dehydrogenase [NAD(+)], cytoplasmic (GPD1, P21695); 1-acyl-sn-glycerol-3-phosphate acyltransferase alpha (AGPAT1, Q99943); Diacylglycerol O-acyltransferase 1 (DGAT1, O75907); Phosphatidate phosphatase LPIN1 (LPIN1, Q14693)

Metabolites
Anteisoheneicosanoyl-CoA; Coenzyme A; DG(10:0/i-19:0/0:0); Decanoyl-CoA; Dihydroxyacetone phosphate; Glycerol 3-phosphate; Hydrogen Ion; Isononadecanoyl-CoA; LPA(10:0/0:0); NAD; NADH; PA(10:0/i-19:0); Phosphate; TG(10:0/i-19:0/a-21:0); Water

Description
A triglyceride (TG, triacylglycerol, TAG, or triacylglyceride) is an ester derived from glycerol and three fatty acids. Triglycerides are the main constituents of body fat in humans and other animals, as well as vegetable fat. They are also present in the blood to enable the bidirectional transference of adipose fat and blood glucose from the liver, and are a major component of human skin oils. (Wikipedia) De novo biosynthesis of triglycerides is also known as the phosphatidic acid pathway, and it is mainly associated with the liver and adipose tissue. All membrane-localized enzymes are coloured dark green in the image. First, dihydroxyacetone phosphate (or glycerone phosphate) from glycolysis is used by the cytosolic enzyme glycerol-3-phosphate dehydrogenase [NAD(+)] to synthesize sn-glycerol 3-phosphate. Second, the mitochondrial outer membrane enzyme glycerol-3-phosphate acyltransferase esterifies an acyl-group to the sn-1 position of sn-glycerol 3-phosphate to form 1-acyl-sn-glycerol 3-phosphate (lysophosphatidic acid or LPA). The next three steps are localized to the endoplasmic reticulum membrane. The enzyme 1-acyl-sn-glycerol-3-phosphate acyltransferase converts LPA into phosphatidic acid (1,2-diacyl-sn-glycerol 3-phosphate) by esterifying an acyl-group to the sn-2 position of the glycerol backbone. Next, magnesium-dependent phosphatidate phosphatase catalyzes the conversion of phosphatidic acid into diacylglycerol. Last, the enzyme diacylglycerol O-acyltransferase synthesizes triacylglycerol from diacylglycerol and a fatty acyl-CoA.

References
PMID 18238778, PMID 21873652, PMID 16214399, PMID 8944226, PMID 24549054, PMID 7772607, PMID 14702039, PMID 17974005

Pathway: De Novo Triacylglycerol Biosynthesis TG(10:0/i-19:0/a-21:0) (SMP0032280, PW033179)